One subsystem of The Consensus Genome-Scale Metabolic Model of Yeast (hongzhonglu/digital_cell_course), a genome-scale metabolic model of Saccharomyces cerevisiae S288C: 5 reactions and 9 genes.

- H+ + NADH + phenylacetaldehyde => 2-phenylethanol + NAD in the cytoplasm. aldehyde dehydrogenase (2-phenylethanol, NAD) (EC 1.1.1.-, 1.1.1.1, 1.1.1.284), encoded by ADH5 [YBR145W] or SFA1 [YDL168W] or ADH1 [YOL086C]. PMID 12702265. KEGG R02611; MetaNetX MNXR95722.
- H+ + NADH + phenylacetaldehyde => 2-phenylethanol + NAD in the mitochondrion. aldehyde dehydrogenase (2-phenylethanol, NAD) (EC 1.1.1.1), encoded by ADH4 [YGL256W] or ADH3 [YMR083W]. PMID 12499363. KEGG R02611; MetaNetX MNXR95722.
- H+ + NADPH + phenylacetaldehyde => 2-phenylethanol + NADP(+) in the cytoplasm. aldehyde dehydrogenase (2-phenylethanol, NADP) (EC 1.1.1.2), encoded by ADH7 [YCR105W] or ADH6 [YMR318C]. PMID 11742541, 12423374. MetaNetX MNXR95723.
- H2O + NAD + phenylacetaldehyde => 2 H+ + NADH + phenylacetic acid in the cytoplasm. aldehyde dehydrogenase (phenylacetaldehyde, NAD) (EC 1.2.1.3), encoded by ALD3 [YMR169C] or ALD2 [YMR170C]. PMID 8801420. KEGG R02536; MetaNetX MNXR95743.
- H+ + phenylacetic acid => 4-hydroxyphenyl acetate in the cytoplasm. R06790, no gene assigned. KEGG R06790; MetaNetX MNXR139469. metabolites observed in metabolomics data (PR #156) | MetaNetX ID curated (PR #220)

Genes: ADH5, SFA1, ADH1, ADH4, ADH3, ADH7, ADH6, ALD3, ALD2

Subsystem: Phenylalanine metabolism